# De Novo Triacylglycerol Biosynthesis TG(22:6(4Z,7Z,10Z,13Z,16Z,19Z)/20:0/22:6(4Z,7Z,10Z,13Z,16Z,19Z)) (SMP0026127, PW027002)

Organism: Homo sapiens
Category: Metabolic

## Summary
A triglyceride (TG, triacylglycerol, TAG, or triacylglyceride) is an ester derived from glycerol and three fatty acids. Triglycerides are the main constituents of body fat in humans and other animals, as well as vegetable fat. They are also present in the blood to enable the bidirectional transference of adipose fat and blood glucose from the liver, and are a major component of human skin oils. (Wikipedia) De novo biosynthesis of triglycerides is also known as the phosphatidic acid pathway, and it is mainly associated with the liver and adipose tissue. All membrane-localized enzymes are coloured dark green in the image. First, dihydroxyacetone phosphate (or glycerone phosphate) from glycolysis is used by the cytosolic enzyme glycerol-3-phosphate dehydrogenase [NAD(+)] to synthesize sn-glycerol 3-phosphate. Second, the mitochondrial outer membrane enzyme glycerol-3-phosphate acyltransferase esterifies an acyl-group to the sn-1 position of sn-glycerol 3-phosphate to form 1-acyl-sn-glycerol 3-phosphate (lysophosphatidic acid or LPA). The next three steps are localized to the endoplasmic reticulum membrane. The enzyme 1-acyl-sn-glycerol-3-phosphate acyltransferase converts LPA into phosphatidic acid (1,2-diacyl-sn-glycerol 3-phosphate) by esterifying an acyl-group to the sn-2 position of the glycerol backbone. Next, magnesium-dependent phosphatidate phosphatase catalyzes the conversion of phosphatidic acid into diacylglycerol. Last, the enzyme diacylglycerol O-acyltransferase synthesizes triacylglycerol from diacylglycerol and a fatty acyl-CoA.

## Proteins
Glycerol-3-phosphate acyltransferase 1, mitochondrial (GPAM, Q9HCL2); Glycerol-3-phosphate dehydrogenase [NAD(+)], cytoplasmic (GPD1, P21695); 1-acyl-sn-glycerol-3-phosphate acyltransferase alpha (AGPAT1, Q99943); Diacylglycerol O-acyltransferase 1 (DGAT1, O75907); Phosphatidate phosphatase LPIN1 (LPIN1, Q14693)

## Metabolites
Coenzyme A; DG(22:6(4Z,7Z,10Z,13Z,16Z,19Z)/20:0/0:0); Dihydroxyacetone phosphate; Docosahexaenoyl-CoA; Eicosanoyl-CoA; Glycerol 3-phosphate; Hydrogen Ion; LPA(22:6(4Z,7Z,10Z,13Z,16Z,19Z)/0:0); NAD; NADH; PA(22:6(4Z,7Z,10Z,13Z,16Z,19Z)/20:0); Phosphate; TG(22:6(4Z,7Z,10Z,13Z,16Z,19Z)/20:0/22:6(4Z,7Z,10Z,13Z,16Z,19Z)); Water

## Reactions
1. NADH + Dihydroxyacetone phosphate + Hydrogen Ion => NAD + Glycerol 3-phosphate; catalysed by Glycerol-3-phosphate dehydrogenase [NAD(+)], cytoplasmic (GPD1)
2. Docosahexaenoyl-CoA + Glycerol 3-phosphate => Coenzyme A + LPA(22:6(4Z,7Z,10Z,13Z,16Z,19Z)/0:0); catalysed by Glycerol-3-phosphate acyltransferase 1, mitochondrial (GPAM)
3. Eicosanoyl-CoA + LPA(22:6(4Z,7Z,10Z,13Z,16Z,19Z)/0:0) => Coenzyme A + PA(22:6(4Z,7Z,10Z,13Z,16Z,19Z)/20:0); catalysed by 1-acyl-sn-glycerol-3-phosphate acyltransferase alpha (AGPAT1)
4. Water + PA(22:6(4Z,7Z,10Z,13Z,16Z,19Z)/20:0) => DG(22:6(4Z,7Z,10Z,13Z,16Z,19Z)/20:0/0:0) + Phosphate; catalysed by Phosphatidate phosphatase LPIN1 (LPIN1)
5. Docosahexaenoyl-CoA + DG(22:6(4Z,7Z,10Z,13Z,16Z,19Z)/20:0/0:0) => Coenzyme A + TG(22:6(4Z,7Z,10Z,13Z,16Z,19Z)/20:0/22:6(4Z,7Z,10Z,13Z,16Z,19Z)); catalysed by Diacylglycerol O-acyltransferase 1 (DGAT1)

## Linked pathways
Glycolysis via Dihydroxyacetone phosphate

## References
PMID 18238778, PMID 21873652, PMID 16214399, PMID 8944226, PMID 24549054, PMID 7772607, PMID 14702039, PMID 17974005